L-isoleucine biosynthesis V in an organism or community that the file does not name
Subsystem of SRR22360832_bin.28 (ParkinsonLab/Chicken_microbiome), a genome-scale metabolic model of an organism or community that the file does not name. It holds 6 reactions and 2 genes.

1. Acetate:CoA ligase (AMP-forming), EC 6.2.1.1
   ATP + CoA + Acetate → H+ + PPi + AMP + Acetyl-CoA  (cytosol)

2. ATP:acetate adenylyltransferase, EC 6.2.1.1
   ATP + Acetate → PPi + Acetyl adenylate  (cytosol)

3. acetyl adenylate:CoA acetyltransferase, EC 6.2.1.1
   CoA + Acetyl adenylate → H+ + AMP + Acetyl-CoA  (cytosol)

4. L-Leucine:2-oxoglutarate aminotransferase, EC 2.6.1.42
   2-Oxoglutarate + L-Leucine ⇌ L-Glutamate + 4MOP  (cytosol)
   Genes: k141_29737_17046_16024 or k141_29737_20132_18942

5. L-Valine:2-oxoglutarate aminotransferase, EC 2.6.1.42
   2-Oxoglutarate + L-Valine ⇌ L-Glutamate + 3-Methyl-2-oxobutanoate  (cytosol)
   Genes: k141_29737_17046_16024 or k141_29737_20132_18942

6. L-Isoleucine:2-oxoglutarate aminotransferase, EC 2.6.1.42
   2-Oxoglutarate + L-Isoleucine ⇌ L-Glutamate + 3MOP  (cytosol)
   Genes: k141_29737_17046_16024 or k141_29737_20132_18942